One subsystem of BiGGr 562_14013, a genome-scale metabolic model of Escherichia coli (genome 562.14013): 3 reactions and 2 genes.
The model file names no subsystems; reactions are grouped by the subsystem or pathway that their identifiers have in BiGG, VMH, KEGG or MetaCyc, so a group may be only a fragment of its pathway.

- GTP(4-) -> 3',5'-cyclic GMP(1-) + diphosphate(3-) in the cytosol. guanylate cyclase (EC 4.6.1.1, 4.6.1.2), no gene assigned.
- guanosine 3'-diphosphate 5'-triphosphate(7-) + water -> hydron + hydrogenphosphate + guanosine 3',5'-bis(diphosphate)(6-) in the cytosol. guanosine-5'-triphosphate,3'-diphosphate diphosphatase (EC 3.6.1.11, 3.6.1.40), encoded by OPABBGCH_04488.
- guanine + water + hydron -> ammonium + 7H-xanthine in the cytosol. guanine deaminase (EC 3.5.4.3), encoded by OPABBGCH_00678.

Subsystem: Purine metabolism